# Cardiolipin Biosynthesis CL(20:4(5Z,8Z,11Z,14Z)/16:0/20:4(5Z,8Z,11Z,14Z)/20:5(5Z,8Z,11Z,14Z,17Z)) (SMP0681985)

Organism: Rattus norvegicus
Category: Metabolite Pathway / Metabolic

## Summary
Cardiolipin (CL) is an important component of the inner mitochondrial membrane where it constitutes about 20% of the total lipid composition. It is essential for the optimal function of numerous enzymes that are involved in mitochondrial energy metabolism (Wikipedia). Cardiolipin biosynthesis occurs mainly in the mitochondria, but there also exists an alternative synthesis route for CDP-diacylglycerol that takes place in the endoplasmic reticulum. This second route may supplement this pathway. All membrane-localized enzymes are coloured dark green in the image. First, dihydroxyacetone phosphate (or glycerone phosphate) from glycolysis is used by the cytosolic enzyme glycerol-3-phosphate dehydrogenase [NAD(+)] to synthesize sn-glycerol 3-phosphate. Second, the mitochondrial outer membrane enzyme glycerol-3-phosphate acyltransferase esterifies an acyl-group to the sn-1 position of sn-glycerol 3-phosphate to form 1-acyl-sn-glycerol 3-phosphate (lysophosphatidic acid or LPA). Third, the enzyme 1-acyl-sn-glycerol-3-phosphate acyltransferase converts LPA into phosphatidic acid (PA or 1,2-diacyl-sn-glycerol 3-phosphate) by esterifying an acyl-group to the sn-2 position of the glycerol backbone. PA is then transferred to the inner mitochondrial membrane to continue cardiolipin synthesis. Fourth, magnesium-dependent phosphatidate cytidylyltransferase catalyzes the conversion of PA into CDP-diacylglycerol. Fifth, CDP-diacylglycerol--glycerol-3-phosphate 3-phosphatidyltransferase synthesizes phosphatidylglycerophosphate (PGP). Sixth, phosphatidylglycerophosphatase and protein-tyrosine phosphatase dephosphorylates PGP to form phosphatidylglycerol (PG). Last, cardiolipin synthase catalyzes the synthesis of cardiolipin by transferring a phosphatidyl group from a second CDP-diacylglycerol to PG. It requires a divalent metal cation cofactor.

## References
PMID 15057822, PMID 22673903, PMID 15489334, PMID 15632090